Tyrosine, Tryptophan, and Phenylalanine Metabolism in an organism or community that the file does not name
Subsystem of SRR9205864.asm1 (Gibbons-Lab/2021_microbiome_course_data), a genome-scale metabolic model of an organism or community that the file does not name. It holds 22 reactions and 30 genes.
The model file names no subsystems; reactions are grouped by the subsystem or pathway that their identifiers have in BiGG, VMH, KEGG or MetaCyc, so a group may be only a fragment of its pathway.

- D-Erythrose 4-phosphate + H2O + Phosphoenolpyruvate => 2-Dehydro-3-deoxy-D-arabino-heptonate 7-phosphate + Phosphate in the cytosol. 3-deoxy-D-arabino-heptulosonate 7-phosphate synthetase (EC 2.5.1.54), encoded by k141_3145_147.
- 2-Dehydro-3-deoxy-D-arabino-heptonate 7-phosphate => 3-Dehydroquinate + Phosphate in the cytosol. 3-dehydroquinate synthase (EC 4.2.3.4), encoded by k141_2617_5 or k141_333_115.
- 3-Dehydroquinate => 3-Dehydroshikimate + H2O in the cytosol. 3-dehydroquinate dehydratase, irreversible (EC 4.2.1.10), encoded by k141_1373_22 or k141_333_115 or k141_3624_2 or k141_3691_396.
- 3-Dehydroshikimate + H+ + Nicotinamide adenine dinucleotide phosphate - reduced <=> Nicotinamide adenine dinucleotide phosphate + Shikimate in the cytosol. Shikimate dehydrogenase (EC 1.1.1.25, 1.1.1.282), encoded by k141_215_2 or k141_333_115.
- ATP + Shikimate => ADP + H+ + Shikimate 5-phosphate in the cytosol. Shikimate kinase (EC 2.7.1.71), encoded by k141_2617_5 or k141_2651_1 or k141_333_115.
- Phosphoenolpyruvate + Shikimate 5-phosphate <=> 5-O-(1-Carboxyvinyl)-3-phosphoshikimate + Phosphate in the cytosol. 3-phosphoshikimate 1-carboxyvinyltransferase (EC 2.5.1.19), encoded by k141_333_115.
- 5-O-(1-Carboxyvinyl)-3-phosphoshikimate => Chorismate + Phosphate in the cytosol. Chorismate synthase (EC 4.2.3.5), encoded by k141_2757_94.
- Chorismate + L-Glutamine => Anthranilate + L-Glutamate + H+ + Pyruvate in the cytosol. Anthranilate synthase (EC 4.1.3.27), encoded by k141_2320_2 or k141_3467_269 or k141_3467_270 or k141_3467_271 or (k141_2320_1 and k141_3467_269) or (k141_3467_269 and k141_3467_270) or (k141_3467_269 and k141_3467_271).
- Anthranilate + 5-Phospho-alpha-D-ribose 1-diphosphate => Diphosphate + N-(5-Phospho-D-ribosyl)anthranilate in the cytosol. Anthranilate phosphoribosyltransferase (EC 2.4.2.18), encoded by k141_2320_2 or k141_3467_269 or k141_3467_271.
- N-(5-Phospho-D-ribosyl)anthranilate => 1-(2-Carboxyphenylamino)-1-deoxy-D-ribulose 5-phosphate in the cytosol. Phosphoribosylanthranilate isomerase (irreversible) (EC 5.3.1.24), encoded by k141_3467_272 or k141_3467_273 or k141_3467_28.
- 1-(2-Carboxyphenylamino)-1-deoxy-D-ribulose 5-phosphate + H+ => C'-(3-Indolyl)-glycerol 3-phosphate + CO2 + H2O in the cytosol. Indole-3-glycerol-phosphate synthase (EC 4.1.1.48), encoded by k141_3467_270 or k141_3467_272.
- C'-(3-Indolyl)-glycerol 3-phosphate + L-Serine => Glyceraldehyde 3-phosphate + H2O + L-Tryptophan in the cytosol. Tryptophan synthase (indoleglycerol phosphate) (EC 4.2.1.20), encoded by k141_3467_268 or k141_3467_274 or (k141_3467_268 and k141_3467_274) or (k141_3467_274 and k141_3538_46) or (k141_3467_268 and k141_3467_274 and k141_3538_46).
- C'-(3-Indolyl)-glycerol 3-phosphate => Glyceraldehyde 3-phosphate + Indole in the cytosol. Tryptophan synthase (indoleglycerol phosphate) (EC 4.1.2.8, 4.2.1.20), encoded by k141_3467_268 or k141_3467_274 or (k141_3467_268 and k141_3467_274).
- Indole + L-Serine => H2O + L-Tryptophan in the cytosol. Tryptophan synthase (indole) (EC 4.2.1.122, 4.2.1.20), encoded by k141_3467_268 or k141_3538_46 or (k141_3467_268 and k141_3467_274).
- 2-Oxoglutarate + L-Phenylalanine <=> L-Glutamate + Phenylpyruvate in the cytosol. Phenylalanine transaminase (EC 2.6.1.1, 2.6.1.5, 2.6.1.57, 2.6.1.9), encoded by k141_2416_12 or k141_2922_219 or k141_3145_146 or k141_3467_15 or k141_3467_41 or k141_3467_522.
- 2-Oxoglutarate + L-Tyrosine <=> 3-(4-Hydroxyphenyl)pyruvate + L-Glutamate in the cytosol. Tyrosine transaminase (EC 2.6.1.1, 2.6.1.5, 2.6.1.57, 2.6.1.9), encoded by k141_2416_12 or k141_2922_219 or k141_3145_146 or k141_3467_15 or k141_3467_41 or k141_3467_522.
- 3-(4-Hydroxyphenyl)pyruvate + L-Glutamate => 2-Oxoglutarate + L-Tyrosine in the cytosol. Tyrosine transaminase  irreversible (EC 2.6.1.1, 2.6.1.5, 2.6.1.57, 2.6.1.9), encoded by k141_2922_219 or k141_3467_522.
- Chorismate => Prephenate in the cytosol. Chorismate mutase (EC 5.4.99.5), encoded by k141_3145_145 or k141_3145_147 or k141_3145_148 or k141_374_10.
- Nicotinamide adenine dinucleotide + Prephenate => 3-(4-Hydroxyphenyl)pyruvate + CO2 + Nicotinamide adenine dinucleotide - reduced in the cytosol. Prephenate dehydrogenase (EC 1.3.1.12), encoded by k141_3145_147 or k141_3145_148.
- H+ + Prephenate => CO2 + H2O + Phenylpyruvate in the cytosol. Prephenate dehydratase (EC 4.2.1.51, 4.2.1.91), encoded by k141_3145_145.
- H+ + Indolepyruvate <=> CO2 + Indole 3 acetaldehyde in the cytosol. Indole 3 pyruvate decarboxylase (EC 4.1.1.43, 4.1.1.74), no gene assigned.
- H2O + Indole 3 acetaldehyde + Nicotinamide adenine dinucleotide phosphate => 2 H+ + Indole 3 acetate + Nicotinamide adenine dinucleotide phosphate - reduced in the cytosol. Aldehyde dehydrogenase  indole 3 acetaldehyde  NADP (EC 1.2.1.5), encoded by k141_333_15.

Genes: k141_333_15, k141_2320_2, k141_3467_269, k141_3467_271, k141_3467_270, k141_2320_1, k141_3145_145, k141_3145_147, k141_3145_148, k141_374_10, k141_2757_94, k141_2617_5, k141_333_115, k141_1373_22, k141_3624_2, k141_3691_396, k141_3467_272, k141_2416_12, k141_2922_219, k141_3145_146, k141_3467_15, k141_3467_41, k141_3467_522, k141_3467_273, k141_3467_28, k141_215_2, k141_2651_1, k141_3467_268, k141_3467_274, k141_3538_46